# Mismatch repair - Staphylococcus xylosus C2a
KEGG pathway sxo03430
Organism: Staphylococcus xylosus C2a (Prokaryotes > Bacteria > Bacilli > Staphylococcus)
The steps and any description are KEGG's general ones. This genome's genes are matched to them by orthology.
Class: Genetic Information Processing > Replication and repair

## Genes
- mutS (SXYL_01583): DNA mismatch repair protein mutS [K03555]
- mutS2 (SXYL_01798): Endonuclease MutS2 [K07456]
- mutL (SXYL_01582): DNA mismatch repair protein MutL [K03572]
- pcrA (SXYL_00932): ATP-dependent DNA helicase PcrA [K03657; EC 5.6.2.4]
- xseA (SXYL_01330): Exodeoxyribonuclease 7 large subunit [K03601; EC 3.1.11.6]
- xseB (SXYL_01331): Exodeoxyribonuclease 7 small subunit [K03602; EC 3.1.11.6]
- recJ (SXYL_01224): Single-stranded-DNA-specific exonuclease RecJ [K07462; EC 3.1.-.-]
- ssb1 (SXYL_00836): Single-stranded DNA-binding protein [K03111]
- ssb2 (SXYL_01777): Single-stranded DNA-binding protein [K03111]
- ssb3 (SXYL_02568): Single-stranded DNA-binding protein [K03111]
- dnaE (SXYL_01165): DNA polymerase III subunit alpha [K02337; EC 2.7.7.7]
- polC (SXYL_01620): DNA polymerase III polC-type [K03763; EC 2.7.7.7]
- dnaN (SXYL_00002): DNA polymerase III subunit beta [K02338; EC 2.7.7.7]
- dnaX (SXYL_02453): DNA polymerase III, gamma and tau subunits [K02343; EC 2.7.7.7]
- holA (SXYL_01271): DNA polymerase III subunit delta [K02340; EC 2.7.7.7]
- holB (SXYL_02447): Probable DNA polymerase III delta prime subunit [K02341; EC 2.7.7.7]
- SXYL_00943: Putative exonuclease [K02342; EC 2.7.7.7]
- ligA (SXYL_00933): DNA ligase [K01972; EC 6.5.1.2]
